Path2Models BMID000000140890: Lipoic acid metabolism
Organism: Chlamydophila pneumoniae TW-183
4 reactions and 5 genes.
The model assigns no subsystems; reactions are grouped by the KEGG pathway of their KEGG reaction, so a group may be only a fragment of its pathway. Arrows are two-way because the pipeline did not curate directions.

1. octanoyl-[acp]:sulfur sulfurtransferase (MNXR60507_i), EC 2.8.1.8
   2 5'-deoxyadenosine + 2 L-methionine zwitterion + Lipoyl-[acp] <=> 2 S-adenosyl-L-methionine + 2 a sulfur acceptor + octanoyl-[acyl-carrier protein]  (intracellular)
   Genes: lipA [CpB0861]
   KEGG R07768

2. protein N6-(octanoyl)lysine:sulfur sulfurtransferase (MNXR60506_i), EC 2.8.1.8
   2 5'-deoxyadenosine + 2 L-methionine zwitterion + a [lipoyl-carrier protein] N6-lipoyl-L-lysine <=> 2 S-adenosyl-L-methionine + Protein N6-(octanoyl)lysine + 2 a sulfur acceptor  (intracellular)
   Genes: lipA [CpB0861]
   KEGG R07767

3. R07771 (MNXR60509_i), EC 2.7.7.63
   AMP + a [lipoyl-carrier protein] N6-lipoyl-L-lysine <=> lipoyl-AMP(1-) + apoprotein  (intracellular)
   Genes: CPB_RS02225 [CpB0452] or CPB_RS03160 [CpB0644]
   KEGG R07771

4. ATP:lipoate adenylyltransferase (MNXR8719_i), EC 2.7.7.63
   H(+) + lipoate + ATP <=> diphosphate(3-) + lipoyl-AMP(1-)  (intracellular)
   Genes: CPB_RS02225 [CpB0452] or CPB_RS03160 [CpB0644] or MetaCyc_GH4N_464_MONOMER or MetaCyc_GH4N_660_MONOMER
   KEGG R07770